One subsystem of NA (lgerlin/xfas-metabolic-model), a genome-scale metabolic model of an organism or community that the file does not name: 15 reactions and 12 genes.
The model file names no subsystems; reactions are grouped by the subsystem or pathway that their identifiers have in BiGG, VMH, KEGG or MetaCyc, so a group may be only a fragment of its pathway.

- 2 Undecaprenyl diphospho N acetylmuramoyl N acetylglucosamine L ala D glu meso 2 6 diaminopimeloyl D ala D ala [cytosol] → two linked disacharide pentapeptide murein units uncrosslinked middle of chain [periplasm] + 2 proton H [cytosol] + 2 Undecaprenyl_diphosphate [cytosol]. Murein polymerizing transglycosylase, encoded by (XFCFBP8418_004700) or (XFCFBP8418_010420) or (XFCFBP8418_004700).
- two linked disacharide pentapeptide murein units uncrosslinked middle of chain [periplasm] + Undecaprenyl diphospho N acetylmuramoyl N acetylglucosamine L ala D glu meso 2 6 diaminopimeloyl D ala D ala [cytosol] → proton H [cytosol] + three linked disacharide pentapeptide murein units uncrosslinked middle of chain [periplasm] + Undecaprenyl_diphosphate [cytosol]. Murein polymerizing transglycosylase 2 (three linked units), encoded by (XFCFBP8418_004700) or (XFCFBP8418_010420) or (XFCFBP8418_004700).
- three linked disacharide pentapeptide murein units uncrosslinked middle of chain → 2 D_Alanine + three disacharide linked murein units pentapeptide crosslinked tetrapeptide A2pm D ala tetrapeptide corsslinked tetrapeptide A2pm D ala middle of chain in the periplasm. Murein crosslinking transpeptidase 1A:(A2pm->D-ala) (periplasm), encoded by (XFCFBP8418_008630) or (XFCFBP8418_010420) or (XFCFBP8418_004370) or (XFCFBP8418_011310).
- H2O + three disacharide linked murein units pentapeptide crosslinked tetrapeptide A2pm D ala tetrapeptide corsslinked tetrapeptide A2pm D ala middle of chain → D_Alanine + three disacharide linked murein units tetrapeptide crosslinked tetrapeptide A2pm D ala tetrapeptide corsslinked tetrapeptide A2pm D ala middle of chain in the periplasm. Murein D,D-carboxypeptidase (murein5px4px4p) (periplasm) (EC 3.4.16.4), encoded by (XFCFBP8418_020420) or (XFCFBP8418_018620).
- two linked disacharide pentapeptide murein units uncrosslinked middle of chain → D Alanyl D alanine + two disacharide linked murein units pentapeptide corsslinked tripeptide A2pm A2pm middle of chain in the periplasm. Murein crosslinking transpeptidase 1B:(A2pm->A2pm) (periplasm), encoded by (XFCFBP8418_008630) or (XFCFBP8418_010420).
- two disacharide linked murein units pentapeptide corsslinked tripeptide A2pm A2pm middle of chain + H2O → two disacharide linked murein units tripeptide crosslinked tripeptide A2pm A2pm middle of chain + D Alanyl D alanine in the periplasm. Murein L,D-carboxypeptidase (murein5px3p) (periplasm) (EC 3.4.17.13), encoded by XFCFBP8418_006054.
- two linked disacharide pentapeptide murein units uncrosslinked middle of chain → two disacharide linked murein units pentapeptide crosslinked tetrapeptide A2pm D ala middle of chain + D_Alanine in the periplasm. Murein crosslinking transpeptidase 1A:(A2pm->D-ala) (periplasm), encoded by (XFCFBP8418_008630) or (XFCFBP8418_010420) or (XFCFBP8418_004370) or (XFCFBP8418_011310).
- H2O + two disacharide linked murein units pentapeptide crosslinked tetrapeptide A2pm D ala middle of chain → two disacharide linked murein units tripeptide crosslinked tetrapeptide A2pm D ala middle of chain + D Alanyl D alanine in the periplasm. Murein L,D-carboxypeptidase (murein5px4p) (periplasm) (EC 3.4.17.13), encoded by XFCFBP8418_006050.
- two disacharide linked murein units pentapeptide crosslinked tetrapeptide A2pm D ala middle of chain + H2O → two disacharide linked murein units tetrapeptide corsslinked tetrapeptide A2pm D ala middle of chain + D_Alanine in the periplasm. Murein D,D-carboxypeptidase (murein5px4p) (periplasm) (EC 3.4.16.4), encoded by (XFCFBP8418_020420) or (XFCFBP8418_018620).
- two linked disacharide pentapeptide murein units uncrosslinked middle of chain + H2O → two linked disacharide pentapeptide and tetrapeptide murein units uncrosslinked middle of chain + D_Alanine in the periplasm. Murein D,D-carboxypeptidase (murein5p5p) (periplasm) (EC 3.4.16.4), encoded by (XFCFBP8418_020420) or (XFCFBP8418_018620).
- two linked disacharide pentapeptide and tetrapeptide murein units uncrosslinked middle of chain + H2O → two linked disacharide tetrapeptide murein units uncrosslinked middle of chain + D_Alanine in the periplasm. Murein D,D-carboxypeptidase (murein5p4p) (periplasm) (EC 3.4.16.4), encoded by (XFCFBP8418_020420) or (XFCFBP8418_018620).
- two linked disacharide tetrapeptide murein units uncrosslinked middle of chain + H2O → D_Alanine + two linked disacharide tetrapeptide and tripeptide murein units uncrosslinked middle of chain in the periplasm. Murein L,D-carboxypeptidase (murein4p4p) (periplasm) (EC 3.4.17.13), encoded by XFCFBP8418_006051.
- H2O + two linked disacharide tetrapeptide and tripeptide murein units uncrosslinked middle of chain → two linked disacharide tripeptide murein units uncrosslinked middle of chain + D_Alanine in the periplasm. Murein L,D-carboxypeptidase (murein4p3p) (periplasm) (EC 3.4.17.13), encoded by XFCFBP8418_006053.
- two linked disacharide pentapeptide murein units uncrosslinked middle of chain + H2O → two linked disacharide pentapeptide and tripeptide murein units uncrosslinked middle of chain + D Alanyl D alanine in the periplasm. Murein L,D-carboxypeptidase (murein5p5p) (periplasm) (EC 3.4.17.13), encoded by XFCFBP8418_006052.
- H2O + two linked disacharide pentapeptide and tripeptide murein units uncrosslinked middle of chain → two linked disacharide tetrapeptide and tripeptide murein units uncrosslinked middle of chain + D_Alanine in the periplasm. Murein D,D-carboxypeptidase (murein5p3p) (periplasm) (EC 3.4.16.4), encoded by (XFCFBP8418_020420) or (XFCFBP8418_018620).

Subsystem: Murein Biosynthesis